# Biosynthesis of cofactors - Candidatus Nitrospira inopinata (part 1 of 2)
KEGG pathway nio01240
Organism: Candidatus Nitrospira inopinata (Prokaryotes > Bacteria > Nitrospirota > Nitrospira)
Derived from the reference map by orthology, which does not show that the pathway is active here.
Class: Pathway map

NAD biosynthesis, aspartate => quinolinate => NAD (module M00115, complete in this genome)
(1) L-Aspartate => Iminoaspartate. L-Aspartate + Oxygen <=> Iminoaspartate + Hydrogen peroxide (R00481, EC 1.4.3.16). Catalysed by L-aspartate oxidase: nadB (NITINOP_1383).
(2) Iminoaspartate => Quinolinate. Quinolinate + 2 H2O + Orthophosphate <=> Iminoaspartate + Glycerone phosphate (R04292, EC 2.5.1.72). Catalysed by quinolinate synthase: nadA (NITINOP_1924).
(3) Quinolinate => Nicotinate D-ribonucleotide. Nicotinate D-ribonucleotide + Diphosphate + CO2 <=> Quinolinate + 5-Phospho-alpha-D-ribose 1-diphosphate (R03348, EC 2.4.2.19). Catalysed by nicotinate-nucleotide pyrophosphorylase (carboxylating): nadC (NITINOP_2729).
(4) Nicotinate D-ribonucleotide => Deamino-NAD+. ATP + Nicotinate D-ribonucleotide <=> Diphosphate + Deamino-NAD+ (R03005, EC 2.7.7.18). Catalysed by nicotinate-nucleotide adenylyltransferase: nadD (NITINOP_3168).
(5) Deamino-NAD+ => NAD+. ATP + Deamino-NAD+ + Ammonia <=> AMP + Diphosphate + NAD+ (R00189, EC 6.3.1.5). Catalysed by NAD+ synthase: nadE (NITINOP_2397). Alternatively: ATP + Deamino-NAD+ + L-Glutamine + H2O <=> AMP + Diphosphate + NAD+ + L-Glutamate (R00257, EC 6.3.5.1). Catalysed by NAD+ synthase (glutamine-hydrolysing): nadE (NITINOP_1774).

Pyrimidine ribonucleotide biosynthesis, UMP => UDP/UTP,CDP/CTP (module M00052, complete in this genome)
(1) UMP <=> UDP. ATP + UMP <=> ADP + UDP (R00158, EC 2.7.4.22). Catalysed by uridylate kinase: pyrH (NITINOP_2461).
(2) UDP <=> UTP. ATP + UDP <=> ADP + UTP (R00156, EC 2.7.4.6). Catalysed by nucleoside-diphosphate kinase: ndk (NITINOP_2491).
(3) UTP => CTP. ATP + UTP + Ammonia <=> ADP + Orthophosphate + CTP (R00571, EC 6.3.4.2). Catalysed by CTP synthase: pyrG (NITINOP_2869). Alternatively: ATP + UTP + L-Glutamine + H2O <=> ADP + Orthophosphate + CTP + L-Glutamate (R00573, EC 6.3.4.2). Catalysed by CTP synthase: pyrG.
(4) CTP <=> CDP. ATP + CDP <=> ADP + CTP (R00570, EC 2.7.4.6). Catalysed by nucleoside-diphosphate kinase: ndk.

Pantothenate biosynthesis, valine/L-aspartate => pantothenate (module M00119, complete in this genome)
(1) L-Valine <=> 3-Methyl-2-oxobutanoic acid. L-Valine + 2-Oxoglutarate <=> 3-Methyl-2-oxobutanoic acid + L-Glutamate (R01214, EC 2.6.1.42). Catalysed by branched-chain amino acid aminotransferase: ilvE (NITINOP_1385), ilvE (NITINOP_3162).
(2) 3-Methyl-2-oxobutanoic acid => 2-Dehydropantoate. 5,10-Methylenetetrahydrofolate + 3-Methyl-2-oxobutanoic acid + H2O <=> Tetrahydrofolate + 2-Dehydropantoate (R01226, EC 2.1.2.11). Catalysed by 3-methyl-2-oxobutanoate hydroxymethyltransferase: panB (NITINOP_0247).
(3) 2-Dehydropantoate => (R)-Pantoate. (R)-Pantoate + NADP+ <=> 2-Dehydropantoate + NADPH + H+ (R02472, EC 1.1.1.169). Catalysed by 2-dehydropantoate 2-reductase: NITINOP_2723.
(4) New starting compound: L-Aspartate => beta-Alanine. L-Aspartate <=> beta-Alanine + CO2 (R00489, EC 4.1.1.11). Catalysed by aspartate 1-decarboxylase: panD (NITINOP_2369).
(5) (R)-Pantoate + beta-Alanine => Pantothenate. ATP + (R)-Pantoate + beta-Alanine <=> AMP + Diphosphate + Pantothenate (R02473, EC 6.3.2.1). Catalysed by pantoate--beta-alanine ligase: panC (NITINOP_1233).

Coenzyme A biosynthesis, pantothenate => CoA (module M00120, complete in this genome)
(1) Pantothenate => D-4'-Phosphopantothenate. ATP + Pantothenate <=> ADP + D-4'-Phosphopantothenate (R03018, EC 2.7.1.33). Catalysed by type III pantothenate kinase: coaX (NITINOP_2542).
(2) D-4'-Phosphopantothenate => (R)-4'-Phosphopantothenoyl-L-cysteine. CTP + D-4'-Phosphopantothenate + L-Cysteine <=> CMP + Diphosphate + (R)-4'-Phosphopantothenoyl-L-cysteine (R04231, EC 6.3.2.5). Catalysed by phosphopantothenoylcysteine decarboxylase / phosphopantothenate---cysteine ligase: dfp (NITINOP_2782).
(3) (R)-4'-Phosphopantothenoyl-L-cysteine => Pantetheine 4'-phosphate. (R)-4'-Phosphopantothenoyl-L-cysteine <=> Pantetheine 4'-phosphate + CO2 (R03269, EC 4.1.1.36). Catalysed by phosphopantothenoylcysteine decarboxylase / phosphopantothenate---cysteine ligase: dfp.
(4) Pantetheine 4'-phosphate => Dephospho-CoA. ATP + Pantetheine 4'-phosphate <=> Diphosphate + Dephospho-CoA (R03035, EC 2.7.7.3). Catalysed by pantetheine-phosphate adenylyltransferase: coaD (NITINOP_2667).
(5) Dephospho-CoA => CoA. ATP + Dephospho-CoA <=> ADP + CoA (R00130, EC 2.7.1.24). Catalysed by dephospho-CoA kinase: coaE (NITINOP_2714).

Biotin biosynthesis, pimeloyl-ACP/CoA => biotin (module M00123, complete in this genome)
(1) Pimeloyl-[acyl-carrier protein] => 8-Amino-7-oxononanoate. Pimeloyl-[acyl-carrier protein] + L-Alanine <=> 8-Amino-7-oxononanoate + Acyl-carrier protein + CO2 (R10124, EC 2.3.1.47). Catalysed by 8-amino-7-oxononanoate synthase: bioF (NITINOP_2638).
(2) New starting compound: Pimeloyl-CoA => 8-Amino-7-oxononanoate. Pimeloyl-CoA + L-Alanine <=> 8-Amino-7-oxononanoate + CoA + CO2 (R03210, EC 2.3.1.47). Catalysed by 8-amino-7-oxononanoate synthase: bioF.
(3) 8-Amino-7-oxononanoate => 7,8-Diaminononanoate. S-Adenosyl-L-methionine + 8-Amino-7-oxononanoate <=> S-Adenosyl-4-methylthio-2-oxobutanoate + 7,8-Diaminononanoate (R03231, EC 2.6.1.62). Catalysed by adenosylmethionine---8-amino-7-oxononanoate aminotransferase: bioA (NITINOP_2875).
(4) 7,8-Diaminononanoate => Dethiobiotin. ATP + 7,8-Diaminononanoate + CO2 <=> ADP + Orthophosphate + Dethiobiotin (R03182, EC 6.3.3.3). Catalysed by dethiobiotin synthetase: bioD (NITINOP_2237).
(5) Dethiobiotin => Biotin. Dethiobiotin + Sulfur donor + 2 S-Adenosyl-L-methionine + 2 e- + 2 H+ <=> Biotin + 2 L-Methionine + 2 5'-Deoxyadenosine (R01078, EC 2.8.1.6). Catalysed by biotin synthase: bioB (NITINOP_3171).

Molybdenum cofactor biosynthesis, GTP => molybdenum cofactor (module M00880, complete in this genome)
(1) GTP => (8S)-3',8-Cyclo-7,8-dihydroguanosine 5'-triphosphate. GTP + S-Adenosyl-L-methionine + Reduced acceptor <=> (8S)-3',8-Cyclo-7,8-dihydroguanosine 5'-triphosphate + 5'-Deoxyadenosine + L-Methionine + Acceptor (R09394, EC 4.1.99.22). Catalysed by GTP 3',8-cyclase: moaA (NITINOP_2822).
(2) (8S)-3',8-Cyclo-7,8-dihydroguanosine 5'-triphosphate => Precursor Z. (8S)-3',8-Cyclo-7,8-dihydroguanosine 5'-triphosphate + H2O <=> Precursor Z + Diphosphate (R11372, EC 4.6.1.17). Catalysed by cyclic pyranopterin monophosphate synthase: moaC (NITINOP_2824).
(3) Precursor Z => Molybdopterin. Precursor Z + 2 Thiocarboxy-[sulfur-carrier protein] <=> Molybdopterin + 2 Sulfur-carrier protein (R09395, EC 2.8.1.12). Catalysed by MoaE-MoaD fusion protein: NITINOP_2823.
(4) Molybdopterin => Adenylated molybdopterin. ATP + Molybdopterin <=> Diphosphate + Adenylated molybdopterin (R09726, EC 2.7.7.75). Catalysed by molybdopterin adenylyltransferase: moaB (NITINOP_2903).
(5) Adenylated molybdopterin => Molybdoenzyme molybdenum cofactor. Adenylated molybdopterin + Molybdate <=> Molybdoenzyme molybdenum cofactor + AMP + H2O (R09735, EC 2.10.1.1). Catalysed by molybdopterin molybdotransferase: moeA (NITINOP_1965), NITINOP_3182.

Thiamine biosynthesis, archaea, AIR (+ NAD+) => TMP/TPP (module M00896, complete in this genome)
(1) Glycine + NAD+ => ADP-5-ethyl-4-methylthiazole-2-carboxylate. NAD+ + Glycine + Hydrogen sulfide <=> Nicotinamide + ADP-5-ethyl-4-methylthiazole-2-carboxylate + 3 H2O (R12026, EC 2.4.2.59). Catalysed by sulfide-dependent adenosine diphosphate thiazole synthase: NITINOP_1921.
(2) ADP-5-ethyl-4-methylthiazole-2-carboxylate => 2-(2-Carboxy-4-methylthiazol-5-yl)ethyl phosphate. Reaction R10711. No gene is listed for this step.
(3) New starting compound: Aminoimidazole ribotide => 4-Amino-2-methyl-5-(phosphooxymethyl)pyrimidine. Aminoimidazole ribotide + S-Adenosyl-L-methionine <=> 4-Amino-2-methyl-5-(phosphooxymethyl)pyrimidine + 5'-Deoxyadenosine + L-Methionine + Formate + CO (R03472, EC 4.1.99.17). Catalysed by phosphomethylpyrimidine synthase: thiC (NITINOP_1922).
(4) 4-Amino-2-methyl-5-(phosphooxymethyl)pyrimidine => 4-Amino-5-hydroxymethyl-2-methylpyrimidine diphosphate. ATP + 4-Amino-2-methyl-5-(phosphooxymethyl)pyrimidine <=> ADP + 4-Amino-5-hydroxymethyl-2-methylpyrimidine diphosphate (R04509, EC 2.7.4.7). Catalysed by hydroxymethylpyrimidine/phosphomethylpyrimidine kinase: thiD (NITINOP_0039).
(5) 4-Amino-5-hydroxymethyl-2-methylpyrimidine diphosphate + 2-(2-Carboxy-4-methylthiazol-5-yl)ethyl phosphate => Thiamin monophosphate. 4-Amino-5-hydroxymethyl-2-methylpyrimidine diphosphate + 2-(2-Carboxy-4-methylthiazol-5-yl)ethyl phosphate <=> Thiamin monophosphate + Diphosphate + CO2 (R10712, EC 2.5.1.3). Catalysed by thiamine-phosphate pyrophosphorylase: thiE (NITINOP_2236), thiE (NITINOP_3242).
(6) Thiamin monophosphate => Thiamin diphosphate. ATP + Thiamin monophosphate <=> ADP + Thiamin diphosphate (R00617, EC 2.7.4.16). Catalysed by thiamine-monophosphate kinase: thiL (NITINOP_3141).

Adenine ribonucleotide biosynthesis, IMP => ADP,ATP (module M00049, complete in this genome)
(1) IMP => N6-(1,2-Dicarboxyethyl)-AMP. GTP + IMP + L-Aspartate <=> GDP + Orthophosphate + N6-(1,2-Dicarboxyethyl)-AMP (R01135, EC 6.3.4.4). Catalysed by adenylosuccinate synthase: purA (NITINOP_0969).
(2) N6-(1,2-Dicarboxyethyl)-AMP => AMP. N6-(1,2-Dicarboxyethyl)-AMP <=> Fumarate + AMP (R01083, EC 4.3.2.2). Catalysed by adenylosuccinate lyase: purB (NITINOP_1796).
(3) AMP => ADP. ATP + AMP <=> 2 ADP (R00127, EC 2.7.4.3). Catalysed by adenylate kinase: adk (NITINOP_1752).
(4) ADP => ATP. ATP + NDP <=> ADP + Nucleoside triphosphate (R00331, EC 2.7.4.6). Catalysed by nucleoside-diphosphate kinase: ndk.

C1-unit interconversion, prokaryotes (module M00140, complete in this genome)
(1) Tetrahydrofolate => 5,10-Methylenetetrahydrofolate. 5,10-Methylenetetrahydrofolate + Glycine + H2O <=> Tetrahydrofolate + L-Serine (R00945, EC 2.1.2.1). Catalysed by glycine hydroxymethyltransferase: glyA (NITINOP_1661).
(2) 5,10-Methylenetetrahydrofolate <=> 5,10-Methenyltetrahydrofolate. 5,10-Methylenetetrahydrofolate + NADP+ <=> 5,10-Methenyltetrahydrofolate + NADPH (R01220, EC 1.5.1.5). Catalysed by methylenetetrahydrofolate dehydrogenase (NADP+) / methenyltetrahydrofolate cyclohydrolase: folD (NITINOP_0249).
(3) 5,10-Methenyltetrahydrofolate <=> 10-Formyltetrahydrofolate. 5,10-Methenyltetrahydrofolate + H2O <=> 10-Formyltetrahydrofolate + H+ (R01655, EC 3.5.4.9). Catalysed by methylenetetrahydrofolate dehydrogenase (NADP+) / methenyltetrahydrofolate cyclohydrolase: folD.
(4) 10-Formyltetrahydrofolate => Tetrahydrofolate. Tetrahydrofolate + Formate + ATP <=> ADP + Orthophosphate + 10-Formyltetrahydrofolate (R00943, EC 6.3.4.3). Catalysed by formate--tetrahydrofolate ligase: fhs (NITINOP_1513).

Lipoic acid biosynthesis, plants and bacteria, octanoyl-ACP => dihydrolipoyl-E2/H (module M00881, complete in this genome)
(1) Octanoyl-[acp] => [Lipoyl-carrier protein E2]-N6-octanoyl-L-lysine. Octanoyl-[acp] + Lipoyl-carrier protein E2 <=> [Lipoyl-carrier protein E2]-N6-octanoyl-L-lysine + Acyl-carrier protein (R12427, EC 2.3.1.181). Catalysed by lipoyl(octanoyl) transferase: lipB (NITINOP_1304).
(2) [Lipoyl-carrier protein E2]-N6-octanoyl-L-lysine => Enzyme N6-(dihydrolipoyl)lysine. [Lipoyl-carrier protein E2]-N6-octanoyl-L-lysine + [Fe-S] cluster scaffold protein carrying a [4Fe-4S]2+ cluster + 2 S-Adenosyl-L-methionine + 2 Reduced [2Fe-2S] ferredoxin + 8 H+ <=> Enzyme N6-(dihydrolipoyl)lysine + [Fe-S] cluster scaffold protein + 2 Hydrogen sulfide + 4 Fe2+ + 2 L-Methionine + 2 5'-Deoxyadenosine + 2 Oxidized [2Fe-2S] ferredoxin (R12423, EC 2.8.1.8). Catalysed by lipoyl synthase: lipA (NITINOP_2244).
(3) From the substrate of step 1: Octanoyl-[acp] => [Glycine cleavage system H]-N6-octanoyl-L-lysine. Octanoyl-[acp] + Glycine cleavage system H <=> [Glycine cleavage system H]-N6-octanoyl-L-lysine + Acyl-carrier protein (R12428, EC 2.3.1.181). Catalysed by lipoyl(octanoyl) transferase: lipB.
(4) [Glycine cleavage system H]-N6-octanoyl-L-lysine => Dihydrolipoylprotein. [Glycine cleavage system H]-N6-octanoyl-L-lysine + [Fe-S] cluster scaffold protein carrying a [4Fe-4S]2+ cluster + 2 S-Adenosyl-L-methionine + 2 Reduced [2Fe-2S] ferredoxin + 8 H+ <=> Dihydrolipoylprotein + [Fe-S] cluster scaffold protein + 2 Hydrogen sulfide + 4 Fe2+ + 2 L-Methionine + 2 5'-Deoxyadenosine + 2 Oxidized [2Fe-2S] ferredoxin (R12424, EC 2.8.1.8). Catalysed by lipoyl synthase: lipA.

Heme biosynthesis, plants and bacteria, glutamate => heme (module M00121, partly present)
(1) L-Glutamate => L-Glutamyl-tRNA(Glu). tRNA(Glu) + L-Glutamate + ATP <=> L-Glutamyl-tRNA(Glu) + Diphosphate + AMP (R05578, EC 6.1.1.17). Catalysed by glutamyl-tRNA synthetase: gltX (NITINOP_0506).
(2) L-Glutamyl-tRNA(Glu) => (S)-4-Amino-5-oxopentanoate. L-Glutamyl-tRNA(Glu) + NADPH + H+ <=> (S)-4-Amino-5-oxopentanoate + tRNA(Glu) + NADP+ (R04109, EC 1.2.1.70). Catalysed by glutamyl-tRNA reductase: hemA (NITINOP_2477).
(3) (S)-4-Amino-5-oxopentanoate => 5-Aminolevulinate. 5-Aminolevulinate <=> (S)-4-Amino-5-oxopentanoate (R02272, EC 5.4.3.8). Catalysed by glutamate-1-semialdehyde 2,1-aminomutase: hemL (NITINOP_1492), NITINOP_1691.
(4) 5-Aminolevulinate => Porphobilinogen. 2 5-Aminolevulinate <=> Porphobilinogen + 2 H2O (R00036, EC 4.2.1.24). Catalysed by porphobilinogen synthase: hemB (NITINOP_2481).
(5) Porphobilinogen => Hydroxymethylbilane. 4 Porphobilinogen + H2O <=> Hydroxymethylbilane + 4 Ammonia (R00084, EC 2.5.1.61). Catalysed by hydroxymethylbilane synthase: hemC (NITINOP_2478).
(6) Hydroxymethylbilane => Uroporphyrinogen III. Hydroxymethylbilane <=> Uroporphyrinogen III + H2O (R03165, EC 4.2.1.75). Catalysed by uroporphyrinogen III methyltransferase / synthase: hemD (NITINOP_2479).
(7) Uroporphyrinogen III => Coproporphyrinogen III. Uroporphyrinogen III <=> Coproporphyrinogen III + 4 CO2 (R03197, EC 4.1.1.37). Catalysed by uroporphyrinogen decarboxylase: hemE (NITINOP_2217).
(8) Coproporphyrinogen III => Protoporphyrinogen IX. Reaction R03220 or R06895. No gene is listed for this step.
(9) Protoporphyrinogen IX => Protoporphyrin. Protoporphyrinogen IX + 3 Oxygen <=> Protoporphyrin + 3 Hydrogen peroxide (R03222, EC 1.3.3.4). Catalysed by protoporphyrinogen/coproporphyrinogen III oxidase: hemY (NITINOP_2219).
(10) Protoporphyrin => Heme. Protoporphyrin + Fe2+ <=> Heme + 2 H+ (R00310, EC 4.98.1.1). Catalysed by protoporphyrin/coproporphyrin ferrochelatase: hemH (NITINOP_2218).

Riboflavin biosynthesis, plants and bacteria, GTP => riboflavin/FMN/FAD (module M00125, partly present)
(1) GTP => 2,5-Diamino-6-(5-phospho-D-ribosylamino)pyrimidin-4(3H)-one. GTP + 4 H2O <=> Formate + 2,5-Diamino-6-(5-phospho-D-ribosylamino)pyrimidin-4(3H)-one + 2 Orthophosphate (R00425, EC 3.5.4.25). Catalysed by 3,4-dihydroxy 2-butanone 4-phosphate synthase / GTP cyclohydrolase II: ribBA (NITINOP_1793).
(2) 2,5-Diamino-6-(5-phospho-D-ribosylamino)pyrimidin-4(3H)-one => 5-Amino-6-(5'-phosphoribosylamino)uracil. 2,5-Diamino-6-(5-phospho-D-ribosylamino)pyrimidin-4(3H)-one + H2O <=> 5-Amino-6-(5'-phosphoribosylamino)uracil + Ammonia (R03459, EC 3.5.4.26). Catalysed by diaminohydroxyphosphoribosylaminopyrimidine deaminase / 5-amino-6-(5-phosphoribosylamino)uracil reductase: ribD (NITINOP_2181).
(3) 5-Amino-6-(5'-phosphoribosylamino)uracil => 5-Amino-6-(5'-phospho-D-ribitylamino)uracil. 5-Amino-6-(5'-phospho-D-ribitylamino)uracil + NADP+ <=> 5-Amino-6-(5'-phosphoribosylamino)uracil + NADPH + H+ (R03458, EC 1.1.1.193). Catalysed by diaminohydroxyphosphoribosylaminopyrimidine deaminase / 5-amino-6-(5-phosphoribosylamino)uracil reductase: ribD.
(4) 5-Amino-6-(5'-phospho-D-ribitylamino)uracil => 5-Amino-6-(1-D-ribitylamino)uracil. Reaction R07280. No gene is listed for this step.
(5) New starting compound: D-Ribulose 5-phosphate => L-3,4-Dihydroxybutan-2-one 4-phosphate. D-Ribulose 5-phosphate <=> L-3,4-Dihydroxybutan-2-one 4-phosphate + Formate (R07281, EC 4.1.99.12). Catalysed by 3,4-dihydroxy 2-butanone 4-phosphate synthase / GTP cyclohydrolase II: ribBA.
(6) 5-Amino-6-(1-D-ribitylamino)uracil + L-3,4-Dihydroxybutan-2-one 4-phosphate => 6,7-Dimethyl-8-(D-ribityl)lumazine. 5-Amino-6-(1-D-ribitylamino)uracil + L-3,4-Dihydroxybutan-2-one 4-phosphate <=> 6,7-Dimethyl-8-(D-ribityl)lumazine + 2 H2O + Orthophosphate (R04457, EC 2.5.1.78). Catalysed by 6,7-dimethyl-8-ribityllumazine synthase: ribE (NITINOP_1794).
(7) 6,7-Dimethyl-8-(D-ribityl)lumazine => Riboflavin. 2 6,7-Dimethyl-8-(D-ribityl)lumazine <=> Riboflavin + 5-Amino-6-(1-D-ribitylamino)uracil (R00066, EC 2.5.1.9). Catalysed by riboflavin synthase: ribE (NITINOP_2184).
(8) Riboflavin => FMN. ATP + Riboflavin <=> ADP + FMN (R00549, EC 2.7.1.26). Catalysed by riboflavin kinase / FMN adenylyltransferase: ribF (NITINOP_2482).
(9) FMN => FAD. ATP + FMN <=> Diphosphate + FAD (R00161, EC 2.7.7.2). Catalysed by riboflavin kinase / FMN adenylyltransferase: ribF.

Cobalamin biosynthesis, cobyrinate a,c-diamide => cobalamin (module M00122, partly present)
(1) Cob(II)yrinate a,c diamide => Adenosyl cobyrinate a,c diamide. 2 ATP + 2 Cob(II)yrinate a,c diamide + [Reduced NADPH---hemoprotein reductase] <=> 2 Triphosphate + 2 Adenosyl cobyrinate a,c diamide + [Oxidized NADPH---hemoprotein reductase] (R12184, EC 2.5.1.17). Catalysed by cob(I)alamin adenosyltransferase: yvqK (NITINOP_2551).
(2) Adenosyl cobyrinate a,c diamide => Adenosyl cobyrinate hexaamide. Reaction R05225. No gene is listed for this step.
(3) Adenosyl cobyrinate hexaamide => Adenosyl cobinamide. ATP + Adenosyl cobyrinate hexaamide + (R)-1-Aminopropan-2-ol <=> ADP + Orthophosphate + Adenosyl cobinamide (R07302, EC 6.3.1.10). Catalysed by adenosylcobinamide-phosphate synthase: cobD (NITINOP_2555).
(4) Adenosyl cobinamide => Adenosyl cobinamide phosphate. Adenosyl cobinamide + ATP <=> Adenosyl cobinamide phosphate + ADP (R05221, EC 2.7.1.156). Catalysed by adenosylcobinamide kinase / adenosylcobinamide-phosphate guanylyltransferase: cobU (NITINOP_2552). Alternatively: Adenosyl cobinamide + GTP <=> Adenosyl cobinamide phosphate + GDP (R06558, EC 2.7.1.156). Catalysed by adenosylcobinamide kinase / adenosylcobinamide-phosphate guanylyltransferase: cobU.
Alternative to steps 3-4: Adenosyl cobyrinate hexaamide => Adenosyl cobinamide phosphate. Adenosyl cobyrinate hexaamide + D-1-Aminopropan-2-ol O-phosphate + ATP <=> Adenosyl cobinamide phosphate + ADP + Orthophosphate (R06529, EC 6.3.1.10). Catalysed by adenosylcobinamide-phosphate synthase: cobD.
(5) Adenosyl cobinamide phosphate => Adenosine-GDP-cobinamide. Adenosyl cobinamide phosphate + GTP <=> Adenosine-GDP-cobinamide + Diphosphate (R05222, EC 2.7.7.62). Catalysed by adenosylcobinamide kinase / adenosylcobinamide-phosphate guanylyltransferase: cobU.
(6) New starting compound: Dimethylbenzimidazole => N1-(5-Phospho-alpha-D-ribosyl)-5,6-dimethylbenzimidazole. Nicotinate D-ribonucleotide + Dimethylbenzimidazole <=> Nicotinate + N1-(5-Phospho-alpha-D-ribosyl)-5,6-dimethylbenzimidazole + H+ (R04148, EC 2.4.2.21). Catalysed by nicotinate-nucleotide--dimethylbenzimidazole phosphoribosyltransferase: cobT (NITINOP_2553).
(7) N1-(5-Phospho-alpha-D-ribosyl)-5,6-dimethylbenzimidazole => alpha-Ribazole. Reaction R04594. No gene is listed for this step.
(8) Adenosine-GDP-cobinamide + alpha-Ribazole => Cobamide coenzyme. Cobamide coenzyme + GMP <=> Adenosine-GDP-cobinamide + alpha-Ribazole (R05223, EC 2.7.8.26). Catalysed by adenosylcobinamide-GDP ribazoletransferase: cobS (NITINOP_2554).

Pimeloyl-ACP biosynthesis, BioC-BioH pathway, malonyl-ACP => pimeloyl-ACP (module M00572, partly present)
(1) Malonyl-[acyl-carrier protein] => Malonyl-[acp] methyl ester. Reaction R09543. No gene is listed for this step.
